One subsystem of AGORA 1.03 Bacillus mycoides DSM 2048, a genome-scale metabolic model of Bacillus mycoides DSM 2048: 45 reactions and 44 genes.

- (S)-3-Hydroxyisobutyryl-CoA + H2O -> 3-hydroxy-2-methylpropanoate + CoA + H+ in the cytosol. 3-hydroxyisobutyryl-CoA hydrolase (EC 3.1.2.4), encoded by g.2087.peg.1069 or g.2087.peg.1069.
- 3-hydroxy-2-methylpropanoate + NAD+ -> 2-methyl-3-oxopropanoate + H+ + NADH in the cytosol. 3 hydroxyisobutyrate dehydrogenase, encoded by g.2087.peg.1743 or g.2087.peg.4967 or g.2087.peg.1743.
- 2-methyl-3-oxopropanoate + CoA + NAD+ -> CO2 + NADH + Propanoyl-CoA in the cytosol. methylmalonate-semialdehyde dehydrogenase (EC 1.2.1.27), encoded by (g.2087.peg.2278 or g.2087.peg.2385) or g.2087.peg.1759.
- (R)-2,3-Dihydroxy-3-methylbutanoate -> 3-methyl-2-oxobutanoate + H2O in the cytosol. dihydroxy-acid dehydratase (2,3-dihydroxy-3-methylbutanoate) (EC 4.2.1.9), encoded by 526997.3.peg.2093.
- 3-methyl-2-oxobutanoate + H+ + Thiamine diphosphate -> 2-Methyl-1-hydroxypropyl-TPP + CO2 in the cytosol. Branched-chain alpha-keto acid dehydrogenase, E1 component, beta subunit (EC 1.2.4.4), encoded by g.2087.peg.3056 and g.2087.peg.3908.
- 2-Methyl-1-hydroxypropyl-TPP + lipoamide <-> S-(2-Methylpropanoyl)-dihydrolipoamide + Thiamine diphosphate in the cytosol. LPAMMPT, encoded by g.2087.peg.3908 and g.2087.peg.3056.
- dihydrolipoamide + isobutyryl-CoA(4-) <-> S-(2-Methylpropanoyl)-dihydrolipoamide + CoA in the cytosol. 2-methylpropanoyl-coa[c]:enzyme N6-(dihydrolipoyl)lysine, encoded by g.2087.peg.3821.
- 3-methyl-2-oxopentanoate + H+ + Thiamine diphosphate -> 2-Methyl-1-hydroxybutyl-TPP + CO2 in the cytosol. 3 methyl 2 oxopentanoate decarboxylase, encoded by g.2087.peg.3908 and g.2087.peg.3056.
- 2-Methyl-1-hydroxybutyl-TPP + lipoamide <-> S-(2-Methylbutanoyl)-dihydrolipoamide + Thiamine diphosphate in the cytosol. LPAMMBT2, encoded by g.2087.peg.3908 and g.2087.peg.3056.
- 2-methylbutanoyl-CoA(4-) + dihydrolipoamide <-> S-(2-Methylbutanoyl)-dihydrolipoamide + CoA in the cytosol. (S)-2-methylbutanoyl-CoA:enzyme N6-(dihydrolipoyl)lysine S-(2-methylbutanoyl)transferase, encoded by g.2087.peg.3821.
- dihydrolipoamide + Isovaleryl-CoA <-> S-(2-Methylbutanoyl)-dihydrolipoamide + CoA in the cytosol. 3-methylbutanoyl-CoA:enzyme N6-(dihydrolipoyl)lysine, encoded by g.2087.peg.3821.
- 4-methyl-2-oxopentanoate + H+ + Thiamine diphosphate -> 3-Methyl-1-hydroxybutyl-TPP + CO2 in the cytosol. 4-methyl-2-oxopentanoate decarboxylase, encoded by g.2087.peg.3908 and g.2087.peg.3056.
- 3-Methyl-1-hydroxybutyl-TPP + lipoamide <-> S-(3-Methylbutanoyl)-dihydrolipoamide + Thiamine diphosphate in the cytosol. LPAMMBT, encoded by g.2087.peg.3908 and g.2087.peg.3056.
- 2-Oxobutanoate + Hydroxy ethyl Thiamin diphosphate <-> (S)-2-Aceto-2-hydroxybutanoate + Thiamine diphosphate in the cytosol. (S)-2-Aceto-2-hydroxybutanoate pyruvate-lyase (carboxylating), encoded by 526997.3.peg.1139 or 526997.3.peg.1692 or 526997.3.peg.1693 or 526997.3.peg.2095 or 526997.3.peg.2096.
- (S)-2-Aceto-2-hydroxybutanoate <-> (R)-3-Hydroxy-3-methyl-2-oxopentanoate in the cytosol. (S)-2-Aceto-2-hydroxybutanoate isomerase, encoded by (g.2087.peg.86 or g.2087.peg.1846) or (g.2087.peg.86 or g.2087.peg.1846).
- (R)-2,3-Dihydroxy-3-methylpentanoate + NADP+ <-> (R)-3-Hydroxy-3-methyl-2-oxopentanoate + H+ + NADPH in the cytosol. (R)-2,3-Dihydroxy-3-methylpentanoate:NADP+ oxidoreductase, encoded by (g.2087.peg.1846 or g.2087.peg.86) or (g.2087.peg.1846 or g.2087.peg.86).
- (S)-2-Aceto-2-hydroxybutanoate + H+ + NADPH <-> (R)-2,3-Dihydroxy-3-methylpentanoate + NADP+ in the cytosol. ketol-acid reductoisomerase (2-Acetolactate) (EC 1.1.1.86), encoded by 526997.3.peg.1691 or 526997.3.peg.2094.
- (R)-2,3-Dihydroxy-3-methylpentanoate -> 3-methyl-2-oxopentanoate + H2O in the cytosol. Dihydroxy-acid dehydratase (2,3-dihydroxy-3-methylpentanoate) (EC 4.2.1.9), encoded by 526997.3.peg.2093.
- 2-Oxoglutarate + L-isoleucine <-> 3-methyl-2-oxopentanoate + L-glutamate(1-) in the cytosol. Isoleucine Transaminase (EC 2.6.1.42), encoded by 526997.3.peg.1694 or 526997.3.peg.2097.
- H2O + L-isoleucine + NAD+ <-> 3-methyl-2-oxopentanoate + H+ + NADH + Ammonium in the cytosol. ile-L[c]:nad[c]+ oxidoreductase(deaminating), encoded by 526997.3.peg.4383.
- 3-methyl-2-oxopentanoate + CoA + NAD+ -> 2-methylbutanoyl-CoA(4-) + CO2 + NADH in the cytosol. 2-oxoisovalerate dehydrogenase (acylating; 3-methyl-2-oxopentanoate) (EC 1.2.1, 1.2.1.25), no gene assigned.
- 2 2-methylbutanoyl-CoA(4-) + O2 -> 2 2-methylcrotonoyl-CoA(4-) + 2 H2O in the cytosol. (S)-2-methylbutanoyl-CoA:oxygen 2,3-oxidoreductase (EC 1.3.99.2), encoded by g.2087.peg.2375 or (g.2087.peg.5017 or g.2087.peg.1608 or g.2087.peg.5669).
- 2-Oxoglutarate + L-leucine <-> 4-methyl-2-oxopentanoate + L-glutamate(1-) in the cytosol. Leucine Transaminase (EC 2.6.1.42, 2.6.1.6, 2.6.1.67), encoded by 526997.3.peg.1694 or 526997.3.peg.2097.
- H2O + L-leucine + NAD+ <-> 4-methyl-2-oxopentanoate + H+ + NADH + Ammonium in the cytosol. L-leucine:NAD+ oxidoreductase(deaminating) (EC 1.4.1.9), encoded by 526997.3.peg.4383.
- 4-methyl-2-oxopentanoate + CoA + NAD+ <-> CO2 + Isovaleryl-CoA + NADH in the cytosol. 2-oxoisovalerate dehydrogenase (acylating; 4-methyl-2-oxopentaoate) (EC 1.2.1, 1.2.1.25), no gene assigned.
- FAD + Isovaleryl-CoA <-> 3-methylbut-2-enoyl-CoA(4-) + FADH2 in the cytosol. 3-Methylbutanoyl-CoA:(acceptor) 2,3-oxidoreductase, encoded by g.2087.peg.1579.
- 3-methylbut-2-enoyl-CoA(4-) + ATP + Bicarbonate <-> trans-3-methylglutaconyl-CoA(5-) + ADP + H+ + phosphate in the cytosol. Methylcrotonyl-CoA carboxylase, encoded by g.2087.peg.1894 and g.2087.peg.1689.
- Hydroxymethylglutaryl-CoA <-> trans-3-methylglutaconyl-CoA(5-) + H2O in the cytosol. (S)-3-Hydroxy-3-methylglutaryl-CoA hydro-lyase, encoded by g.2087.peg.1274 or g.2087.peg.1274.
- 2-Oxoglutarate + L-valine <-> 3-methyl-2-oxobutanoate + L-glutamate(1-) in the cytosol. Valine Transaminase (EC 2.6.1.42, 2.6.1.6), encoded by 526997.3.peg.1694 or 526997.3.peg.2097.
- 3-Carboxy-3-hydroxy-4-methylpentanoate + CoA + H+ <-> 3-methyl-2-oxobutanoate + Acetyl-CoA + H2O in the cytosol. 3-methyl-2-oxobutanoate synthase, encoded by 526997.3.peg.1690.
- H2O + NAD+ + L-valine <-> 3-methyl-2-oxobutanoate + H+ + NADH + Ammonium in the cytosol. Valine dehydrogenase (NAD+), encoded by g.2087.peg.3874.
- 3-methyl-2-oxobutanoate + CoA + NAD+ -> CO2 + isobutyryl-CoA(4-) + NADH in the cytosol. 2-oxoisovalerate dehydrogenase (acylating; 3-methyl-2-oxobutanoate) (EC 1.2.1.25), no gene assigned.
- 2 isobutyryl-CoA(4-) + O2 -> 2 2-Methylprop-2-enoyl-CoA + 2 H2O in the cytosol. acyl-CoA dehydrogenase (Isobutiryl-CoA) (EC 1.3.99.2), encoded by g.2087.peg.5017 or g.2087.peg.1608 or g.2087.peg.5669.
- H+ + pyruvate + Thiamine diphosphate -> CO2 + Hydroxy ethyl Thiamin diphosphate in the cytosol. pyruvatethiamin diphosphate acetaldehydetransferase, encoded by 526997.3.peg.1139 or 526997.3.peg.1692 or 526997.3.peg.1693 or 526997.3.peg.2095 or 526997.3.peg.2096.
- (S)-2-Acetolactate + Thiamine diphosphate <-> Hydroxy ethyl Thiamin diphosphate + pyruvate in the cytosol. 2-Acetolactate pyruvate-lyase (carboxylating) (EC 2.2.1.6), encoded by 526997.3.peg.1139 or 526997.3.peg.1692 or 526997.3.peg.1693 or 526997.3.peg.2095 or 526997.3.peg.2096.
- S-Acetyldihydrolipoamide + Thiamine diphosphate -> Hydroxy ethyl Thiamin diphosphate + lipoamide in the cytosol. Lipoamide synthase, encoded by g.2087.peg.3177 and g.2087.peg.3524.
- 3-Carboxy-2-hydroxy-4-methylpentanoate + NAD+ <-> 3-Carboxy-4-methyl-2-oxopentanoate + H+ + NADH in the cytosol. 3-isopropylmalate dehydrogenase (EC 1.1.1.85), encoded by 526997.3.peg.1689.
- 3-Carboxy-4-methyl-2-oxopentanoate + H+ -> 4-methyl-2-oxopentanoate + CO2 in the cytosol. 2-Oxo-4-methyl-3-carboxypentanoate decarboxylation (EC 1.1.1.85), encoded by g.2087.peg.716.
- 3-Carboxy-2-hydroxy-4-methylpentanoate <-> 2-Isopropylmaleate + H2O in the cytosol. 3-isopropylmalate dehydratase (EC 4.2.1.33), encoded by 526997.3.peg.1687 or 526997.3.peg.1688.
- 2-Isopropylmaleate + H2O <-> 3-Carboxy-3-hydroxy-4-methylpentanoate in the cytosol. 2-isopropylmalate hydratase (EC 4.2.1.33), encoded by g.2087.peg.843 or g.2087.peg.830 or (g.2087.peg.843 and g.2087.peg.830).
- (R)-2,3-Dihydroxy-3-methylbutanoate + NADP+ <-> (S)-2-Acetolactate + H+ + NADPH in the cytosol. ketol-acid reductoisomerase (2,3-dihydroxy-3-methylbutanoate) (EC 1.1.1.383, 1.1.1.86), encoded by 526997.3.peg.1691 or 526997.3.peg.2094.
- (S)-2-Acetolactate <-> 2-Oxo-3-hydroxyisovalerate in the cytosol. (S)-2-Acetolactate isomerase, encoded by g.2087.peg.1846 or g.2087.peg.86.
- (R)-2,3-Dihydroxy-3-methylbutanoate + NADP+ <-> 2-Oxo-3-hydroxyisovalerate + H+ + NADPH in the cytosol. ketol-acid reductoisomerase (2,3-dihydroxy-3-methylbutanoate), encoded by 526997.3.peg.1691 or 526997.3.peg.2094.
- 2-methylacetoacetyl-CoA(4-) + CoA -> Acetyl-CoA + Propanoyl-CoA in the cytosol. 2-Methylacetyl-CoA thiolase (EC 2.3.1.16, 2.3.1.9), encoded by g.2087.peg.5396 or (g.2087.peg.4842 or g.2087.peg.3084 or g.2087.peg.3273).
- CoA + 3-oxopropanoate + NAD+ -> Acetyl-CoA + CO2 + NADH in the cytosol. methylmalonate-semialdehyde dehydrogenase (malonic semialdehyde) (EC 1.2.1, 1.2.1.18, 1.2.1.27), encoded by (g.2087.peg.2278 or g.2087.peg.2385) or g.2087.peg.1759.

Genes: g.2087.peg.1846, g.2087.peg.86, g.2087.peg.3821, g.2087.peg.1069, g.2087.peg.3056, g.2087.peg.3908, 526997.3.peg.1690, 526997.3.peg.1139, 526997.3.peg.1692, 526997.3.peg.1693, 526997.3.peg.2095, 526997.3.peg.2096, g.2087.peg.2375, g.2087.peg.5017, g.2087.peg.1608, g.2087.peg.5669, g.2087.peg.1579, 526997.3.peg.2093, g.2087.peg.1743, g.2087.peg.4967, 526997.3.peg.1694, 526997.3.peg.2097, 526997.3.peg.1689, 526997.3.peg.1687, 526997.3.peg.1688, g.2087.peg.843, g.2087.peg.830, 526997.3.peg.1691, 526997.3.peg.2094, 526997.3.peg.4383, g.2087.peg.3177, g.2087.peg.3524, g.2087.peg.3874, g.2087.peg.5396, g.2087.peg.4842, g.2087.peg.3084, g.2087.peg.3273, g.2087.peg.1894, g.2087.peg.1689, g.2087.peg.1274, g.2087.peg.2278, g.2087.peg.2385, g.2087.peg.1759, g.2087.peg.716

Subsystem: Valine, leucine, and isoleucine metabolism